# Protein export - Taylorella asinigenitalis 14/45
KEGG pathway tat03060
Organism: Taylorella asinigenitalis 14/45 (Prokaryotes > Bacteria > Betaproteobacteria > Taylorella)
Derived from the reference map by orthology, which does not show that the pathway is active here.
Class: Genetic Information Processing > Folding, sorting and degradation

## Genes
- secY (KUM_0183): preprotein translocase SecY subunit [K03076]
- secE (KUM_1170): preprotein translocase SecE subunit [K03073]
- secG (KUM_0505): SecG protein [K03075]
- secD (KUM_1048): protein-export membrane protein [K03072]
- secF (KUM_1047): protein-export membrane protein [K03074]
- KUM_1049: conserved exported protein [K03210]
- oxaA (KUM_0902): inner membrane protein [K03217]
- secA (KUM_0627): protein translocase subunit SecA [K03070; EC 7.4.2.8]
- secB (KUM_1225): protein-export protein SecB [K03071]
- ffh (KUM_1300): signal recognition particle protein [K03106; EC 3.6.5.4]
- ftsY (KUM_0213): putative signal recognition particle protein [K03110]
- tatA (KUM_1107): Sec-independent protein translocase protein TatA/E homologue [K03116]
- tatB (KUM_1106): Sec-independent protein translocase protein [K03117]
- tatC (KUM_1105): Sec-independent protein translocase protein [K03118]
- lepB (KUM_0572): signal peptidase I [K03100; EC 3.4.21.89]
- lspA (KUM_0271): lipoprotein signal peptidase [K03101; EC 3.4.23.36]
